# Nicotinate and nicotinamide metabolism - Achromobacter sp. PD1
KEGG pathway acpd00760
Organism: Achromobacter sp. PD1 (Prokaryotes > Bacteria > Betaproteobacteria > Achromobacter)
Genes are placed on KEGG's reference pathway by orthology. The organism may not use every step.
Only part of this genome's gene assignments is listed here.
Class: Metabolism > Metabolism of cofactors and vitamins

Reactions
* Maleic acid <=> Fumarate (R01087, EC 5.2.1.1). Catalysed by maleate isomerase: ACM1PE_24740.
* Succinate semialdehyde => Succinate. Succinate semialdehyde + NAD+ + H2O <=> Succinate + NADH + H+ (R00713, EC 1.2.1.16). Catalysed by succinate-semialdehyde dehydrogenase / glutarate-semialdehyde dehydrogenase: ACM1PE_29400.
* Succinate semialdehyde => Succinate. Succinate semialdehyde + NADP+ + H2O <=> Succinate + NADPH + H+ (R00714, EC 1.2.1.16, 1.2.1.79). Catalysed by succinate-semialdehyde dehydrogenase / glutarate-semialdehyde dehydrogenase: ACM1PE_29400.
* Nicotinate D-ribonucleotide <=> Nicotinate. Nicotinate D-ribonucleotide + Diphosphate + ADP + Orthophosphate <=> Nicotinate + 5-Phospho-alpha-D-ribose 1-diphosphate + ATP + H2O + H+ (R01724, EC 6.3.4.21). Catalysed by nicotinate phosphoribosyltransferase: pncB (ACM1PE_03385).
* Nicotinate D-ribonucleotide => Nicotinate D-ribonucleoside. Nicotinate D-ribonucleotide + H2O <=> Nicotinate D-ribonucleoside + Orthophosphate (R03346, EC 3.1.3.5). Catalysed by 5'/3'-nucleotidase: surE (ACM1PE_12810).
* Nicotinamide D-ribonucleotide => Nicotinamide-beta-riboside. Nicotinamide D-ribonucleotide + H2O <=> Nicotinamide-beta-riboside + Orthophosphate (R02323, EC 3.1.3.5). Catalysed by 5'/3'-nucleotidase: surE.
